One subsystem of AGORA2 Escherichia coli KTE114, a genome-scale metabolic model of Escherichia coli KTE114, version 2.01: 14 reactions and 16 genes.

1. D-Fructose 1-Phosphate D-Glyceraldehyde-3-Phosphate-Lyase, EC 4.1.2.13
   D-Fructose 1-phosphate <-> Dihydroxyacetone phosphate + D-Glyceraldehyde  (cytosol)
   Genes: WC5_RS19060
   Rhea 30854; KEGG R02568; MetaNetX MNXR99460

2. Rhamnulose-1-phosphate aldolase, EC 4.1.2.19
   L-Rhamnulose 1-phosphate <-> Dihydroxyacetone phosphate + (S)-lactaldehyde  (cytosol)
   Genes: WC5_RS15685
   MetaNetX MNXR84117

3. mannitol-1-phosphate 5-dehydrogenase, EC 1.1.1.17
   D-Mannitol 1-phosphate + Nicotinamide adenine dinucleotide <-> D-Fructose 6-phosphate + proton + Nicotinamide adenine dinucleotide - reduced  (cytosol)
   Genes: WC5_RS15625
   MetaNetX MNXR83262

4. Mannose-6-Phosphate Isomerase, EC 5.3.1.8
   D-Mannose 6-phosphate <-> D-Fructose 6-phosphate  (cytosol)
   Genes: WC5_RS02775 or WC5_RS02670 or WC5_RS05495
   KEGG R01819; MetaNetX MNXR101382

5. sorbitol-6-phosphate dehydrogenase, EC 1.1.1.140
   Nicotinamide adenine dinucleotide + D-Sorbitol 6-phosphate <-> D-Fructose 6-phosphate + proton + Nicotinamide adenine dinucleotide - reduced  (cytosol)
   Genes: WC5_RS19955
   MetaNetX MNXR84172

6. Mannose-1-Phosphate Guanylyltransferase (GDP), EC 2.7.7.22
   GDP + proton + D-Mannose 1-phosphate -> GDP-alpha-D-mannose(2-) + hydrogenphosphate  (cytosol)
   Genes: WC5_RS02670 or WC5_RS02775
   Rhea 12908; KEGG R00883; MetaNetX MNXR101376

7. GDP-D-Mannose Dehydratase, EC 4.2.1.47
   GDP-alpha-D-mannose(2-) -> GDP-4-dehydro-6-deoxy-alpha-D-mannose(2-) + Water  (cytosol)
   Genes: WC5_RS02650 or WC5_RS02760
   Rhea 23823; KEGG R00888; MetaNetX MNXR100377

8. GDP-L-Fucose Synthase, EC 1.1.1.271
   GDP-4-dehydro-6-deoxy-alpha-D-mannose(2-) + proton + Nicotinamide adenine dinucleotide phosphate - reduced -> GDP-L-fucose(2-) + Nicotinamide adenine dinucleotide phosphate  (cytosol)
   Genes: WC5_RS02765 or WC5_RS02655
   Rhea 18888; KEGG R05692; MetaNetX MNXR100108

9. Alpha-galactosidase (EC 3.2.1.22)
   Water + mannotriose (beta-1,4) <-> D-Galactose + Melibiose  (cytosol)
   Genes: WC5_RS16725
   MetaNetX MNXR79744

10. Phosphomannomutase, EC 5.4.2.8
   D-Mannose 1-phosphate <-> D-Mannose 6-phosphate  (cytosol)
   Genes: WC5_RS02675
   Rhea 11143; KEGG R01818; MetaNetX MNXR101729

11. L-rhamnose isomerase, EC 5.3.1.14
   L-Rhamnose <-> L-Rhamnulose  (cytosol)
   Genes: WC5_RS15690
   MetaNetX MNXR4630

12. rhamnulokinase, EC 2.7.1.5
   ATP + L-Rhamnulose -> ADP + proton + L-Rhamnulose 1-phosphate  (cytosol)
   Genes: WC5_RS15695
   MetaNetX MNXR4631

13. xylose isomerase, EC 5.3.1.5
   D-glucose <-> D-Fructose  (cytosol)
   Genes: WC5_RS14125
   MetaNetX MNXR93649

14. Hexokinase (D-Fructose:ATP), EC 2.7.1.1, 2.7.1.4
   ATP + D-Fructose -> ADP + D-Fructose 6-phosphate + proton  (cytosol)
   KEGG R00867; MetaNetX MNXR100614

Genes: WC5_RS19060, WC5_RS02765, WC5_RS02655, WC5_RS02650, WC5_RS02760, WC5_RS15625, WC5_RS02670, WC5_RS02775, WC5_RS05495, WC5_RS16725, WC5_RS02675, WC5_RS15690, WC5_RS15695, WC5_RS15685, WC5_RS19955, WC5_RS14125

Subsystem: Fructose and mannose metabolism